One subsystem of AGORA2 Staphylococcus epidermidis VCU120, a genome-scale metabolic model of Staphylococcus epidermidis VCU120, version 2.01: 4 reactions and 7 genes.

- CDP-3,6-dideoxy-D-glucose ⇌ CDP-3,6-dideoxy-D-mannose in the cytosol. CDP-3,6-dideoxy-D-glucose 2-epimerase, encoded by wecB [WP_001829933.1] or SEVCU120_RS02780.
- ADP + D-Glucose 1-phosphate + proton ⇌ ADP alpha-D-glucoside(2-) + hydrogenphosphate in the cytosol. ADP:glucose-1-phosphate adenylyltransferase, encoded by WP_002438012.1.
- ADP + proton + alpha-D-Ribose 5-phosphate ⇌ ADPribose + hydrogenphosphate in the cytosol. ADP:D-ribose-5-phosphate adenylyltransferase, encoded by tagD [WP_001833002.1] or SEVCU120_RS03935.
- ATP + alpha-D-Ribose 5-phosphate ⇌ ADP + proton + D-Ribose 1,5-bisphosphate in the cytosol. ATP:D-ribose-5-phosphate 1-phosphotransferase, encoded by EQW00_RS04115 [WP_002457127.1] or SEVCU120_RS02740.

Genes: wecB, SEVCU120_RS02780, WP_002438012.1, tagD, SEVCU120_RS03935, EQW00_RS04115, SEVCU120_RS02740

Subsystem: Nucleotide sugar metabolism